One subsystem of SRR9206446.asm1 (Gibbons-Lab/2021_microbiome_course_data), a genome-scale metabolic model of an organism or community that the file does not name: 18 reactions and 19 genes.
The model file names no subsystems; reactions are grouped by the subsystem or pathway that their identifiers have in BiGG, VMH, KEGG or MetaCyc, so a group may be only a fragment of its pathway.

- 2-Amino-4-hydroxy-6-(erythro-1,2,3-trihydroxypropyl)dihydropteridine triphosphate + 3 H2O -> Dihydroneopterin + 2 H+ + 3 Phosphate in the cytosol. Alkaline phosphatase  Dihydroneopterin (EC 3.1.3.1), encoded by k141_112_44. KEGG R04620; MetaNetX MNXR139295.
- Folate + NADPH + H+ -> 7,8-Dihydrofolate + NADP+ in the cytosol. Folate reductase (EC 1.5.1.3), encoded by k141_83_86. Rhea 31103, 31104; KEGG R02236; MetaNetX MNXR97400.
- 5-Formiminotetrahydrofolate + 2 H+ -> 5,10-Methenyltetrahydrofolate + Ammonium in the cytosol. Formimidoyltransferase cyclodeaminase reversible (EC 4.3.1.4), encoded by k141_80_18. Rhea 22736, 22737; KEGG R02302; MetaNetX MNXR99667.
- H2O + 5,10-Methenyltetrahydrofolate <-> 10-Formyltetrahydrofolate + H+ in the cytosol. Methenyltetrahydrofolate cyclohydrolase (EC 1.5.1.15, 3.5.4.9), encoded by k141_15_49 or k141_75_71 or k141_80_16. Rhea 23700, 23701; KEGG R01655; MetaNetX MNXR101748.
- 10-Formyltetrahydrofolate + H2O -> Formate + H+ + 5,6,7,8-Tetrahydrofolate in the cytosol. Formyltetrahydrofolate deformylase (EC 3.5.1.10), encoded by k141_36_130. Rhea 19833, 19834; KEGG R00944; MetaNetX MNXR99669.
- ATP + Formate + 5,6,7,8-Tetrahydrofolate -> 10-Formyltetrahydrofolate + ADP + Phosphate in the cytosol. Formate-tetrahydrofolate ligase (EC 6.3.4.3), encoded by k141_15_49 or k141_75_71. Rhea 20221, 20222; KEGG R00943; MetaNetX MNXR99672.
- Glycine + NAD+ + 5,6,7,8-Tetrahydrofolate -> CO2 + 5,10-Methylenetetrahydrofolate + NADH + Ammonium in the cytosol. Glycine Cleavage System (EC 1.4.4.2, 1.8.1.4, 2.1.2.10), encoded by k141_18_4 or (k141_115_72 and k141_119_6 and k141_18_4 and k141_85_129). Rhea 27758, 27759; KEGG R01221; MetaNetX MNXR100330.
- 5,10-Methylenetetrahydrofolate + NADP+ <-> 5,10-Methenyltetrahydrofolate + NADPH in the cytosol. Methylenetetrahydrofolate dehydrogenase (NADP) (EC 1.5.1.5), encoded by k141_15_49 or k141_75_71. Rhea 22812, 22813; KEGG R01220; MetaNetX MNXR101749.
- H2O + 5,10-Methenyltetrahydrofolate -> 10-Formyltetrahydrofolate + H+ in the cytosol. Methenyltetrahydrofolate cyclohydrolase (EC 1.5.1.15, 3.5.4.9), encoded by k141_15_49. Rhea 23700, 23701; KEGG R01655; MetaNetX MNXR101748.
- H2O + 5,10-Methenyltetrahydrofolate -> 5-Formyltetrahydrofolate + H+ in the cytosol. Tetrahydrofolate aminomethyltransferase (EC 2.1.2.10), encoded by k141_75_70. Rhea 34767, 34768; KEGG R02300; MetaNetX MNXR99614.
- 5-Formyltetrahydrofolate + H+ -> H2O + 5,10-Methenyltetrahydrofolate in the cytosol. Aminomethyltransferase (EC 2.1.2.10), encoded by k141_119_6. Rhea 34767, 34768; KEGG R02300; MetaNetX MNXR99614.
- 5-Formyltetrahydrofolate + ATP -> ADP + 5,10-Methenyltetrahydrofolate + Phosphate in the cytosol. 5 formethyltetrahydrofolate cyclo ligase (EC 6.3.3.2), encoded by k141_110_79. Rhea 10488, 10489; KEGG R02301; MetaNetX MNXR99668.
- 5-Formyltetrahydrofolate + L-Glutamate -> N-Formyl-L-glutamate + 5,6,7,8-Tetrahydrofolate in the cytosol. 5-Formyltetrahydrofolate (EC 2.1.2.5), encoded by k141_80_18. Rhea 23240, 23241; KEGG R03189; MetaNetX MNXR100282.
- 5,10-Methylenetetrahydrofolate + NAD+ -> 5,10-Methenyltetrahydrofolate + NADH in the cytosol. Methylenetetrahydrofolate dehydrogenase  NAD (EC 1.5.1.15), encoded by k141_15_49 or k141_63_67. Rhea 22892, 22893; KEGG R01218; MetaNetX MNXR101750.
- 2 H+ + 5,10-Methylenetetrahydrofolate + NADH -> 5-Methyltetrahydrofolate + NAD+ in the cytosol. 5,10-methylenetetrahydrofolate reductase (NADH) (EC 1.5.1.20), encoded by k141_84_4. Rhea 19821, 19822; KEGG R07168; MetaNetX MNXR101751.
- 2 H+ + 5,10-Methylenetetrahydrofolate + NADPH -> 5-Methyltetrahydrofolate + NADP+ in the cytosol. 5 10 methylenetetrahydrofolatereductase  NADPH (EC 1.5.1.20), encoded by k141_61_85 or k141_84_4. Rhea 19817, 19818; KEGG R01224; MetaNetX MNXR101752.
- 2 Amino 4 hydroxy 6 hydroxymethyl 7 8 dihydropteridine + ATP -> 2 Amino 4 hydroxy 6 hydroxymethyl 7 8 dihydropteridine diphosphate + AMP + H+ in the cytosol. 2-amino-4-hydroxy-6-hydroxymethyldihydropteridine diphosphokinase, encoded by k141_27_53 or k141_38_55 or k141_45_97. MetaNetX MNXR138523.
- 2 Amino 4 hydroxy 6 hydroxymethyl 7 8 dihydropteridine diphosphate + 4-Aminobenzoate -> Dihydropteroate + Diphosphate in the cytosol. Dihydropteroate synthase (EC 2.5.1.15), encoded by k141_38_55. MetaNetX MNXR143108.

Subsystem: Folate Metabolism